One subsystem of Gut microbiome atlas model msp_0785, a genome-scale metabolic model of Collinsella tanakaei (metagenomic species pangenome msp_0785): 9 reactions.
The model file names no subsystems; reactions are grouped by the subsystem or pathway that their identifiers have in BiGG, VMH, KEGG or MetaCyc, so a group may be only a fragment of its pathway.

1. L-Tryptophan:oxygen 2-oxidoreductase(decarboxylating), EC 1.13.12.3
   O2 + L-Tryptophan => H2O + CO2 + Indole-3-acetamide  (cytosol)

2. L-Tryptophan decarboxy-lyase, EC 4.1.1.28
   L-Tryptophan + H+ => CO2 + Tryptamine  (cytosol)

3. N-Formylanthranilate amidohydrolase, EC 3.5.1.9
   H2O + Formylanthranilate <=> Formate + H+ + Anthranilate  (cytosol)

4. N-Formyl-L-kynurenine amidohydrolase, EC 3.5.1.9
   H2O + N-Formylkynurenine <=> Formate + H+ + L-Kynurenine  (cytosol)

5. Aryl-formylamine amidohydrolase, EC 3.5.1.9
   H2O + 5-Hydroxy-N-formylkynurenine <=> Formate + H+ + 5-Hydroxykynurenine  (cytosol)

6. 5-Hydroxykynurenamine decarboxy-lyase, EC 4.1.1.28
   H+ + 5-Hydroxykynurenine => CO2 + 5-Hydroxykynurenamine  (cytosol)

7. L-Kynurenine:2-oxoglutarate aminotransferase, EC 2.6.1.7
   2-Oxoglutarate + L-Kynurenine <=> L-Glutamate + 4-(2-Aminophenyl)-2,4-dioxobutanoate  (cytosol)

8. 3-Hydroxy-L-kynurenine:2-oxoglutarate aminotransferase, EC 2.6.1.7
   2-Oxoglutarate + 3-Hydroxy-L-kynurenine <=> L-Glutamate + 4-(2-Amino-3-hydroxyphenyl)-2,4-dioxobutanoate  (cytosol)

9. 5-Hydroxy-L-tryptophan decarboxy-lyase, EC 4.1.1.28
   H+ + 5-Hydroxy-L-tryptophan => CO2 + Serotonin  (cytosol)

Subsystem: Tryptophan metabolism